Organism: Saccharomyces cerevisiae S288C
Source: YMDB

Reactions of these enzymes among the pathway's metabolites:
1. PA(10:0/16:0) + Hydrogen Ion + Cytidine triphosphate => Pyrophosphate + CDP-DG(10:0/16:0); enzyme: Phosphatidate cytidylyltransferase (CDS1), Phosphatidate cytidylyltransferase, mitochondrial (TAM41)
2. CDP-DG(10:0/16:0) + Glycerol 3-phosphate => PGP(16:0/16:0) + Hydrogen Ion + Cytidine monophosphate; enzyme: CDP-diacylglycerol--glycerol-3-phosphate 3-phosphatidyltransferase (PGS1)
3. PGP(16:0/16:0) + water => phosphate + PG(16:0/16:0); enzyme: Phosphatidylglycerophosphatase GEP4, mitochondrial (GEP4)
4. PG(16:0/16:0) + CDP-DG(16:1(9Z)/28:1(11Z)) => Cytidine monophosphate + Hydrogen Ion + CL(10:0/16:0/16:1(9Z)/28:1(11Z)); enzyme: Cardiolipin synthase (CRD1)
5. CL(10:0/16:0/16:1(9Z)/28:1(11Z)) => 1-MLCL(0:0/10:0/16:0/16:1(9Z)); enzyme: Cld1p (N1P9W4)
6. 2-MLCL(10:0/16:0/16:1(9Z)/0:0) => CL(10:0/16:0/16:1(9Z)/28:1(11Z)); enzyme: Taz1p (N1NWI7)

Proteins:
Probable 1-acyl-sn-glycerol-3-phosphate acyltransferase (SLC1, YDL052C, P33333); Glycerol-3-phosphate O-acyltransferase 1 (GPT1, YBL011W, P32784); Glycerol-3-phosphate O-acyltransferase 2 (GPT2, YKR067W, P36148); Lysophospholipid acyltransferase (ALE1, YOR175C, Q08548); CDP-diacylglycerol--glycerol-3-phosphate 3-phosphatidyltransferase (PGS1, YCL004W, P25578); Phosphatidate cytidylyltransferase (CDS1, YBR029C, P38221); Cardiolipin synthase (CRD1, YDL142C, Q07560); Lipase 5 (TGL5, YOR081C, Q12043); Lipase 4 (TGL4, YKR089C, P36165); Phosphatidylglycerophosphatase GEP4, mitochondrial (GEP4, YHR100C, P38812); Taz1p (N1NWI7); Cld1p (N1P9W4); Mitochondrial distribution and morphology protein 35 (MDM35, YKL053C-A, O60200); Mitochondrial distribution and morphology protein 10 (MDM10, YAL010C, P18409); Maintenance of mitochondrial morphology protein 1 (MMM1, YLL006W, P41800); Mitochondrial distribution and morphology protein 34 (MDM34, YGL219C, P53083); Phosphatidate cytidylyltransferase, mitochondrial (TAM41, YGR046W, P53230); Protein UPS1, mitochondrial (UPS1, YLR193C, Q05776); Lysophosphatidic acid:oleoyl-CoA acyltransferase 1 (LOA1, YPR139C, Q06508); Mitochondrial distribution and morphology protein 12 (MDM12, YOL009C, Q92328)

Metabolites:
Coenzyme A; Glycerol 3-phosphate; Pyrophosphate; LPA(16:0/0:0); Cytidine triphosphate; Palmityl-CoA; Dihydroxyacetone phosphate; Cytidine monophosphate; NADPH; NADP; hexadec-2-enoyl-CoA; palmitoyl-CoA; hydron; water; phosphate; PA(16:0/16:1(9Z)); CL(10:0/16:0/16:1(9Z)/28:1(11Z)); 1-MLCL(0:0/10:0/16:0/16:1(9Z)); 2-MLCL(10:0/16:0/16:1(9Z)/0:0); CDP-DG(10:0/16:0); CDP-DG(16:1(9Z)/28:1(11Z)); PA(10:0/16:0); PGP(16:0/16:0); PG(16:0/16:0); Glycerone phosphate

Pathway: Cardiolipin Biosynthesis CL(10:0/16:0/16:1(9Z)/28:1(11Z)) (PW005218)